L-aspartate degradation III (anaerobic) in an organism or community that the file does not name
Subsystem of filtered-Reactions.tbl (DriesClose/Validation-PaRMMoSaHN), a genome-scale metabolic model of an organism or community that the file does not name. It holds 4 reactions and 4 genes.

1. L-Glutamate:ammonia ligase (ADP-forming) (rxn00187_c0), EC 6.3.1.2
   NH3 + ATP + L-Glutamate -> Phosphate + H+ + ADP + L-Glutamine  (cytosol)
   Genes: EGBHEG_10360
   KEGG R00253; MetaNetX MNXR100024

2. L-Aspartate ammonia-lyase (rxn00347_c0), EC 4.3.1.1
   L-Aspartate -> NH3 + Fumarate  (cytosol)
   Genes: EGBHEG_02865 or EGBHEG_15415 or EGBHEG_15620
   KEGG R00490; MetaNetX MNXR96099

3. glutamine synthetase, putative (rxn31278_c0), EC 6.3.1.2
   NH3 + ATP + Undecaprenyl-diphospho-N-acetylmuramoyl-(N-acetylglucosamine)-L-alanyl-D-glutamyl-L-lysyl-D-alanyl-D-alanine -> Phosphate + H+ + ADP + Undecaprenyl-diphospho-N-acetylmuramoyl-(N-acetylglucosamine)-L-alanyl-D-glutaminyl-L-lysyl-D-alanyl-D-alanine  (cytosol)
   Genes: EGBHEG_10360

4. glutamine synthetase, putative (rxn31279_c0), EC 6.3.1.2
   NH3 + ATP + Undecaprenyl-diphospho-N-acetylmuramoyl--N-acetylglucosamine-L-ala-D-glu-meso-2-6-diaminopimeloyl-D-ala-D-ala -> Phosphate + H+ + ADP + Undecaprenyl-diphospho-N-acetylmuramoyl-(N-acetylglucosamine)-L-alanyl-D-glutaminyl-meso-2,6-diaminopimeloyl-D-alanyl-D-alanine  (cytosol)
   Genes: EGBHEG_10360

Genes: EGBHEG_10360, EGBHEG_02865, EGBHEG_15415, EGBHEG_15620